Generated by homology with MetaCyc database (JunGeng/Microbiota-D3): L-arginine biosynthesis I (via L-ornithine)
Organism: Clostridium sp. HGF2
4 reactions and 7 genes.

- 2 ATP + L-glutamine + hydrogencarbonate + H2O -> 2 ADP + carbamoyl phosphate + L-glutamate + 2 H+ + phosphate in the system. carbamoyl phosphate synthase;carbamoyl-phosphate synthetase;carbamoyl phosphate synthetase;glutamine-dependent carbamoyl-phosphate synthase;carbamoyl-phosphate synthase (glutamine-hydrolysing) (EC 6.3.5.5), encoded by WP_008817484.1 or WP_008817485.1 or WP_008817490.1 or WP_009587549.1.
- carbamoyl phosphate + L-ornithine <-> L-citrulline + H+ + phosphate in the system. L-ornithine carbamoyltransferase;ornithine carbamoyltransferase, catabolic (EC 2.1.3.3), encoded by WP_002611409.1.
- ATP + L-aspartate + L-citrulline -> AMP + L-arginino-succinate + diphosphate + H+ in the system. arginosuccinate synthetase;argininosuccinate synthase (EC 6.3.4.5), encoded by WP_002611420.1.
- L-arginino-succinate <-> L-arginine + fumarate in the system. argininosuccinate lyase;argininosuccinase (EC 4.3.2.1), encoded by WP_008817089.1.